Pathway: Biosynthesis of cofactors - Natrinema longum
KEGG pathway hlo01240
Organism: Natrinema longum (Prokaryotes > Archaea > Methanobacteriota > Natrinema)
Genes are placed on KEGG's reference pathway by orthology. The organism may not use every step.
Class: Pathway map

Coenzyme A biosynthesis, archaea, 2-oxoisovalerate => 4-phosphopantoate => CoA (module M00914, complete in this genome)
(1) 3-Methyl-2-oxobutanoic acid => 2-Dehydropantoate. 5,10-Methylenetetrahydrofolate + 3-Methyl-2-oxobutanoic acid + H2O <=> Tetrahydrofolate + 2-Dehydropantoate (R01226, EC 2.1.2.11). Catalysed by 3-methyl-2-oxobutanoate hydroxymethyltransferase: panB (J0X27_02940).
(2) 2-Dehydropantoate => (R)-Pantoate. (R)-Pantoate + NADP+ <=> 2-Dehydropantoate + NADPH + H+ (R02472, EC 1.1.1.169). Catalysed by 2-dehydropantoate 2-reductase: J0X27_08820.
(3) (R)-Pantoate => (R)-4-Phosphopantoate. ATP + (R)-Pantoate <=> ADP + (R)-4-Phosphopantoate (R09378, EC 2.7.1.169). Catalysed by pantoate kinase: J0X27_05160.
(4) (R)-4-Phosphopantoate => D-4'-Phosphopantothenate. ATP + (R)-4-Phosphopantoate + beta-Alanine <=> AMP + Diphosphate + D-4'-Phosphopantothenate (R09379, EC 6.3.2.36). Catalysed by 4-phosphopantoate---beta-alanine ligase: J0X27_05165.
(5) D-4'-Phosphopantothenate => (R)-4'-Phosphopantothenoyl-L-cysteine. CTP + D-4'-Phosphopantothenate + L-Cysteine <=> CMP + Diphosphate + (R)-4'-Phosphopantothenoyl-L-cysteine (R04231, EC 6.3.2.5). Catalysed by phosphopantothenoylcysteine decarboxylase / phosphopantothenate---cysteine ligase: coaBC (J0X27_03995).
(6) (R)-4'-Phosphopantothenoyl-L-cysteine => Pantetheine 4'-phosphate. (R)-4'-Phosphopantothenoyl-L-cysteine <=> Pantetheine 4'-phosphate + CO2 (R03269, EC 4.1.1.36). Catalysed by phosphopantothenoylcysteine decarboxylase / phosphopantothenate---cysteine ligase: coaBC.
(7) Pantetheine 4'-phosphate => Dephospho-CoA. ATP + Pantetheine 4'-phosphate <=> Diphosphate + Dephospho-CoA (R03035, EC 2.7.7.3). Catalysed by pantetheine-phosphate adenylyltransferase: J0X27_01770, J0X27_13105.
(8) Dephospho-CoA => CoA. GTP + Dephospho-CoA <=> GDP + CoA (R12608, EC 2.7.1.237). Catalysed by GTP-dependent dephospho-CoA kinase: J0X27_07220.

F420 biosynthesis, archaea (module M00378, complete in this genome)
(1) 5-Amino-6-(1-D-ribitylamino)uracil => 5-Amino-5-(4-hydroxybenzyl)-6-(D-ribitylimino)-5,6-dihydrouracil. 5-Amino-6-(1-D-ribitylamino)uracil + L-Tyrosine + S-Adenosyl-L-methionine <=> 5-Amino-5-(4-hydroxybenzyl)-6-(D-ribitylimino)-5,6-dihydrouracil + Iminoglycine + L-Methionine + 5'-Deoxyadenosine (R12161, EC 2.5.1.147). Catalysed by 5-amino-6-(D-ribitylamino)uracil---L-tyrosine 4-hydroxyphenyl transferase: cofH (J0X27_17425).
(2) 5-Amino-5-(4-hydroxybenzyl)-6-(D-ribitylimino)-5,6-dihydrouracil => 7,8-Didemethyl-8-hydroxy-5-deazariboflavin. 5-Amino-5-(4-hydroxybenzyl)-6-(D-ribitylimino)-5,6-dihydrouracil + S-Adenosyl-L-methionine <=> 7,8-Didemethyl-8-hydroxy-5-deazariboflavin + Ammonia + L-Methionine + 5'-Deoxyadenosine (R12162, EC 4.3.1.32). Catalysed by 7,8-didemethyl-8-hydroxy-5-deazariboflavin synthase: cofG (J0X27_17400).
(3) New starting compound: (2S)-2-Phospholactate => (2S)-Lactyl-2-diphospho-5'-guanosine. (2S)-2-Phospholactate + GTP <=> (2S)-Lactyl-2-diphospho-5'-guanosine + Diphosphate (R09397, EC 2.7.7.68). Catalysed by 2-phospho-L-lactate/phosphoenolpyruvate guanylyltransferase: cofC (J0X27_17395).
(4) (2S)-Lactyl-2-diphospho-5'-guanosine + 7,8-Didemethyl-8-hydroxy-5-deazariboflavin => Coenzyme F420-0. 7,8-Didemethyl-8-hydroxy-5-deazariboflavin + (2S)-Lactyl-2-diphospho-5'-guanosine <=> Coenzyme F420-0 + GMP (R09398, EC 2.7.8.28). Catalysed by LPPG:FO 2-phospho-L-lactate transferase: J0X27_01635.
(5) Coenzyme F420-0 => Coenzyme F420-1. Coenzyme F420-0 + GTP + L-Glutamate <=> Coenzyme F420-1 + GDP + Orthophosphate (R09399, EC 6.3.2.31). Catalysed by coenzyme F420-0:L-glutamate ligase / coenzyme F420-1:gamma-L-glutamate ligase: J0X27_12160.
(6) Coenzyme F420-1 => Coenzyme F420. Coenzyme F420-1 + GTP + L-Glutamate <=> Coenzyme F420 + GDP + Orthophosphate (R09400, EC 6.3.2.34). Catalysed by coenzyme F420-0:L-glutamate ligase / coenzyme F420-1:gamma-L-glutamate ligase: J0X27_12160.

Pyrimidine ribonucleotide biosynthesis, UMP => UDP/UTP,CDP/CTP (module M00052, complete in this genome)
(1) UMP <=> UDP. ATP + UMP <=> ADP + UDP (R00158, EC 2.7.4.22). Catalysed by uridylate kinase: J0X27_05755.
(2) UDP <=> UTP. ATP + UDP <=> ADP + UTP (R00156, EC 2.7.4.6). Catalysed by nucleoside-diphosphate kinase: ndk (J0X27_14740).
(3) UTP => CTP. ATP + UTP + Ammonia <=> ADP + Orthophosphate + CTP (R00571, EC 6.3.4.2). Catalysed by CTP synthase: pyrG (J0X27_06690). Alternatively: ATP + UTP + L-Glutamine + H2O <=> ADP + Orthophosphate + CTP + L-Glutamate (R00573, EC 6.3.4.2). Catalysed by CTP synthase: pyrG.
(4) CTP <=> CDP. ATP + CDP <=> ADP + CTP (R00570, EC 2.7.4.6). Catalysed by nucleoside-diphosphate kinase: ndk.

Molybdenum cofactor biosynthesis, GTP => molybdenum cofactor (module M00880, complete in this genome)
(1) GTP => (8S)-3',8-Cyclo-7,8-dihydroguanosine 5'-triphosphate. GTP + S-Adenosyl-L-methionine + Reduced acceptor <=> (8S)-3',8-Cyclo-7,8-dihydroguanosine 5'-triphosphate + 5'-Deoxyadenosine + L-Methionine + Acceptor (R09394, EC 4.1.99.22). Catalysed by GTP 3',8-cyclase: moaA (J0X27_14560).
(2) (8S)-3',8-Cyclo-7,8-dihydroguanosine 5'-triphosphate => Precursor Z. (8S)-3',8-Cyclo-7,8-dihydroguanosine 5'-triphosphate + H2O <=> Precursor Z + Diphosphate (R11372, EC 4.6.1.17). Catalysed by cyclic pyranopterin monophosphate synthase: moaC (J0X27_02000).
(3) Precursor Z => Molybdopterin. Precursor Z + 2 Thiocarboxy-[sulfur-carrier protein] <=> Molybdopterin + 2 Sulfur-carrier protein (R09395, EC 2.8.1.12). Catalysed by molybdopterin synthase catalytic subunit: J0X27_05765.
(4) Molybdopterin => Adenylated molybdopterin. ATP + Molybdopterin <=> Diphosphate + Adenylated molybdopterin (R09726, EC 2.7.7.75). Catalysed by molybdopterin adenylyltransferase: J0X27_06235, J0X27_06670.
(5) Adenylated molybdopterin => Molybdoenzyme molybdenum cofactor. Adenylated molybdopterin + Molybdate <=> Molybdoenzyme molybdenum cofactor + AMP + H2O (R09735, EC 2.10.1.1). Catalysed by molybdopterin molybdotransferase: J0X27_05610, J0X27_05830, J0X27_16540.

Biotin biosynthesis, BioU pathway, pimeloyl-ACP/CoA => biotin (module M00950, complete in this genome)
(1) Pimeloyl-[acyl-carrier protein] => 8-Amino-7-oxononanoate. Pimeloyl-[acyl-carrier protein] + L-Alanine <=> 8-Amino-7-oxononanoate + Acyl-carrier protein + CO2 (R10124, EC 2.3.1.47). Catalysed by 8-amino-7-oxononanoate synthase: J0X27_00230.
(2) New starting compound: Pimeloyl-CoA => 8-Amino-7-oxononanoate. Pimeloyl-CoA + L-Alanine <=> 8-Amino-7-oxononanoate + CoA + CO2 (R03210, EC 2.3.1.47). Catalysed by 8-amino-7-oxononanoate synthase: J0X27_00230.
(3) 8-Amino-7-oxononanoate => 8-Amino-7-(carboxyamino)nonanoate. 8-Amino-7-oxononanoate + Protein lysine + CO2 <=> 8-Amino-7-(carboxyamino)nonanoate + [Protein]-(S)-2-amino-6-oxohexanoate (R12935, EC 2.6.1.121). Catalysed by 8-amino-7-oxononanoate carboxylating dehydrogenase: J0X27_00235.
(4) 8-Amino-7-(carboxyamino)nonanoate => Dethiobiotin. 8-Amino-7-(carboxyamino)nonanoate + ATP <=> Dethiobiotin + ADP + Orthophosphate (R12934, EC 6.3.3.3). Catalysed by dethiobiotin synthetase: bioD (J0X27_00225).
(5) Dethiobiotin => Biotin. Dethiobiotin + Sulfur donor + 2 S-Adenosyl-L-methionine + 2 e- + 2 H+ <=> Biotin + 2 L-Methionine + 2 5'-Deoxyadenosine (R01078, EC 2.8.1.6). Catalysed by biotin synthase: bioB (J0X27_00240).

Thiamine biosynthesis, archaea, AIR (+ NAD+) => TMP/TPP (module M00896, complete in this genome)
(1) Glycine + NAD+ => ADP-5-ethyl-4-methylthiazole-2-carboxylate. NAD+ + Glycine + Hydrogen sulfide <=> Nicotinamide + ADP-5-ethyl-4-methylthiazole-2-carboxylate + 3 H2O (R12026, EC 2.4.2.59). Catalysed by sulfide-dependent adenosine diphosphate thiazole synthase: J0X27_03870.
(2) ADP-5-ethyl-4-methylthiazole-2-carboxylate => 2-(2-Carboxy-4-methylthiazol-5-yl)ethyl phosphate. Reaction R10711. No gene is listed for this step.
(3) New starting compound: Aminoimidazole ribotide => 4-Amino-2-methyl-5-(phosphooxymethyl)pyrimidine. Aminoimidazole ribotide + S-Adenosyl-L-methionine <=> 4-Amino-2-methyl-5-(phosphooxymethyl)pyrimidine + 5'-Deoxyadenosine + L-Methionine + Formate + CO (R03472, EC 4.1.99.17). Catalysed by phosphomethylpyrimidine synthase: thiC (J0X27_17250).
(4) 4-Amino-2-methyl-5-(phosphooxymethyl)pyrimidine => 4-Amino-5-hydroxymethyl-2-methylpyrimidine diphosphate. ATP + 4-Amino-2-methyl-5-(phosphooxymethyl)pyrimidine <=> ADP + 4-Amino-5-hydroxymethyl-2-methylpyrimidine diphosphate (R04509, EC 2.7.4.7). Catalysed by hydroxymethylpyrimidine kinase / phosphomethylpyrimidine kinase / thiamine-phosphate diphosphorylase: thiD (J0X27_13600).
(5) 4-Amino-5-hydroxymethyl-2-methylpyrimidine diphosphate + 2-(2-Carboxy-4-methylthiazol-5-yl)ethyl phosphate => Thiamin monophosphate. 4-Amino-5-hydroxymethyl-2-methylpyrimidine diphosphate + 2-(2-Carboxy-4-methylthiazol-5-yl)ethyl phosphate <=> Thiamin monophosphate + Diphosphate + CO2 (R10712, EC 2.5.1.3). Catalysed by thiamine-phosphate pyrophosphorylase: thiE (J0X27_07590); hydroxymethylpyrimidine kinase / phosphomethylpyrimidine kinase / thiamine-phosphate diphosphorylase: thiD.
(6) Thiamin monophosphate => Thiamin diphosphate. ATP + Thiamin monophosphate <=> ADP + Thiamin diphosphate (R00617, EC 2.7.4.16). Catalysed by thiamine-monophosphate kinase: thiL (J0X27_05780).

Adenine ribonucleotide biosynthesis, IMP => ADP,ATP (module M00049, complete in this genome)
(1) IMP => N6-(1,2-Dicarboxyethyl)-AMP. GTP + IMP + L-Aspartate <=> GDP + Orthophosphate + N6-(1,2-Dicarboxyethyl)-AMP (R01135, EC 6.3.4.4). Catalysed by adenylosuccinate synthase: J0X27_12715.
(2) N6-(1,2-Dicarboxyethyl)-AMP => AMP. N6-(1,2-Dicarboxyethyl)-AMP <=> Fumarate + AMP (R01083, EC 4.3.2.2). Catalysed by adenylosuccinate lyase: purB (J0X27_10085).
(3) AMP => ADP. ATP + AMP <=> 2 ADP (R00127, EC 2.7.4.3). Catalysed by adenylate kinase: J0X27_04570; adenylate kinase: J0X27_01595.
(4) ADP => ATP. ATP + NDP <=> ADP + Nucleoside triphosphate (R00331, EC 2.7.4.6). Catalysed by nucleoside-diphosphate kinase: ndk.

Heme biosynthesis, archaea, siroheme => heme (module M00847, complete in this genome)
(1) Siroheme => 12,18-Didecarboxysiroheme. Siroheme <=> 12,18-Didecarboxysiroheme + 2 CO2 (R12000, EC 4.1.1.111). Catalysed by siroheme decarboxylase: J0X27_07100, J0X27_08090.
(2) 12,18-Didecarboxysiroheme <=> Fe-coproporphyrin III (R12001). Catalysed by Fe-coproporphyrin III synthase: J0X27_02825, J0X27_15625.
(3) Fe-coproporphyrin III => Heme. Fe-coproporphyrin III + 2 S-Adenosyl-L-methionine <=> Heme + 2 CO2 + 2 5'-Deoxyadenosine + 2 L-Methionine (R12002, EC 1.3.98.6). Catalysed by AdoMet-dependent heme synthase: J0X27_02835. Alternatively: Fe-coproporphyrin III + 2 Hydrogen peroxide <=> Heme + 2 CO2 + 4 H2O (R11522, EC 1.3.98.5). Catalysed by hydrogen peroxide-dependent heme synthase: J0X27_05735.

Cobalamin biosynthesis, anaerobic, uroporphyrinogen III => sirohydrochlorin => cobyrinate a,c-diamide (module M00924, partly present)
(1) Uroporphyrinogen III => Precorrin 2. 2 S-Adenosyl-L-methionine + Uroporphyrinogen III <=> 2 S-Adenosyl-L-homocysteine + Precorrin 2 (R03194, EC 2.1.1.107). Catalysed by uroporphyrin-III C-methyltransferase: cobA (J0X27_08755).
(2) Precorrin 2 => Sirohydrochlorin. Precorrin 2 + NAD+ <=> Sirohydrochlorin + NADH + H+ (R03947, EC 1.3.1.76). Catalysed by precorrin-2 dehydrogenase: J0X27_07105.
(3) Sirohydrochlorin => Cobalt-sirohydrochlorin. Sirohydrochlorin + Cobalt ion <=> Cobalt-sirohydrochlorin + 2 H+ (R05807, EC 4.99.1.3). Catalysed by sirohydrochlorin cobaltochelatase: J0X27_16070, J0X27_16700.
(4) Cobalt-sirohydrochlorin => Cobalt-factor III. Cobalt-sirohydrochlorin + S-Adenosyl-L-methionine <=> Cobalt-factor III + S-Adenosyl-L-homocysteine (R05808, EC 2.1.1.151). Catalysed by precorrin-2/cobalt-factor-2 C20-methyltransferase: J0X27_16585.
(5) Cobalt-factor III => Cobalt-precorrin 4. S-Adenosyl-L-methionine + Cobalt-factor III + Reduced acceptor <=> S-Adenosyl-L-homocysteine + Cobalt-precorrin 4 + Acceptor (R11580, EC 2.1.1.272). Catalysed by precorrin-3B C17-methyltransferase / cobalt-factor III methyltransferase: J0X27_16680, cobJ (J0X27_16685).
(6) Cobalt-precorrin 4 => Cobalt-precorrin 5A. Cobalt-precorrin 4 + S-Adenosyl-L-methionine <=> Cobalt-precorrin 5A + S-Adenosyl-L-homocysteine (R05810, EC 2.1.1.271). Catalysed by precorrin-4/cobalt-precorrin-4 C11-methyltransferase: J0X27_16590.
(7) Cobalt-precorrin 5A => Cobalt-precorrin 5B. Cobalt-precorrin 5A + H2O <=> Cobalt-precorrin 5B + Acetaldehyde (R07772, EC 3.7.1.12). Catalysed by cobalt-precorrin 5A hydrolase: cbiG (J0X27_16675).
(8) Cobalt-precorrin 5B => Cobalt-precorrin 6. Reaction R07773. No gene is listed for this step.
(9) Cobalt-precorrin 6 => Cobalt-dihydro-precorrin 6. Reaction R05812. No gene is listed for this step.
(10) Cobalt-dihydro-precorrin 6 => Cobalt-precorrin 7. Cobalt-dihydro-precorrin 6 + S-Adenosyl-L-methionine <=> Cobalt-precorrin 7 + S-Adenosyl-L-homocysteine + CO2 (R07774, EC 2.1.1.196). Catalysed by cobalt-precorrin-6B (C15)-methyltransferase: cbiT (J0X27_16580).
(11) Cobalt-precorrin 7 => Cobalt-precorrin 8. Cobalt-precorrin 7 + S-Adenosyl-L-methionine <=> Cobalt-precorrin 8 + S-Adenosyl-L-homocysteine (R07775, EC 2.1.1.289). Catalysed by cobalt-precorrin-7 (C5)-methyltransferase: J0X27_02370.
(12) Cobalt-precorrin 8 <=> Cobyrinate (R05814, EC 5.4.99.60). Catalysed by precorrin-8X/cobalt-precorrin-8 methylmutase: J0X27_02375.
(13) Cobyrinate => Cob(II)yrinate a,c diamide. Cobyrinate + 2 L-Glutamine + 2 ATP + 2 H2O <=> Cob(II)yrinate a,c diamide + 2 L-Glutamate + 2 ADP + 2 Orthophosphate (R05815, EC 6.3.5.11). Catalysed by cobyrinic acid a,c-diamide synthase: J0X27_03680.

Siroheme biosynthesis, glutamyl-tRNA => siroheme (module M00846, partly present)
(1) L-Glutamyl-tRNA(Glu) => (S)-4-Amino-5-oxopentanoate. L-Glutamyl-tRNA(Glu) + NADPH + H+ <=> (S)-4-Amino-5-oxopentanoate + tRNA(Glu) + NADP+ (R04109, EC 1.2.1.70). Catalysed by glutamyl-tRNA reductase: J0X27_07110, hemA (J0X27_15630).
(2) (S)-4-Amino-5-oxopentanoate => 5-Aminolevulinate. 5-Aminolevulinate <=> (S)-4-Amino-5-oxopentanoate (R02272, EC 5.4.3.8). Catalysed by glutamate-1-semialdehyde 2,1-aminomutase: J0X27_08730.
(3) 5-Aminolevulinate => Porphobilinogen. 2 5-Aminolevulinate <=> Porphobilinogen + 2 H2O (R00036, EC 4.2.1.24). Catalysed by porphobilinogen synthase: hemB (J0X27_08720).
(4) Porphobilinogen => Hydroxymethylbilane. 4 Porphobilinogen + H2O <=> Hydroxymethylbilane + 4 Ammonia (R00084, EC 2.5.1.61). Catalysed by hydroxymethylbilane synthase: hemC (J0X27_08750).
(5) Hydroxymethylbilane => Uroporphyrinogen III. Hydroxymethylbilane <=> Uroporphyrinogen III + H2O (R03165, EC 4.2.1.75). Catalysed by uroporphyrinogen-III synthase: J0X27_08760.
(6) Uroporphyrinogen III => Precorrin 2. Reaction R03194 (cobA), as in step 1 of module M00924.
(7) Precorrin 2 => Sirohydrochlorin. Reaction R03947 (J0X27_07105), as in step 2 of module M00924.
(8) Sirohydrochlorin => Siroheme. Reaction R02864. No gene is listed for this step.

Cobalamin biosynthesis, aerobic, uroporphyrinogen III => precorrin 2 => cobyrinate a,c-diamide (module M00925, partly present)
(1) Uroporphyrinogen III => Precorrin 2. Reaction R03194 (cobA), as in step 1 of module M00924.
(2) Precorrin 2 => Precorrin 3A. S-Adenosyl-L-methionine + Precorrin 2 <=> S-Adenosyl-L-homocysteine + Precorrin 3A + H+ (R03948, EC 2.1.1.130). Catalysed by precorrin-2/cobalt-factor-2 C20-methyltransferase: J0X27_16585.
(3) Precorrin 3A => Precorrin 3B. Reaction R05217. No gene is listed for this step.
(4) Precorrin 3B => Precorrin 4. S-Adenosyl-L-methionine + Precorrin 3B <=> S-Adenosyl-L-homocysteine + Precorrin 4 (R05180, EC 2.1.1.131). Catalysed by precorrin-3B C17-methyltransferase / cobalt-factor III methyltransferase: J0X27_16680, cobJ.
(5) Precorrin 4 => Precorrin 5. S-Adenosyl-L-methionine + Precorrin 4 <=> S-Adenosyl-L-homocysteine + Precorrin 5 (R05181, EC 2.1.1.133). Catalysed by precorrin-4/cobalt-precorrin-4 C11-methyltransferase: J0X27_16590.
(6) Precorrin 5 => Precorrin 6X. Reaction R05219. No gene is listed for this step.
(7) Precorrin 6X => Precorrin 6Y. Reaction R05150. No gene is listed for this step.
(8) Precorrin 6Y => Precorrin 8X. Reaction R05149. No gene is listed for this step.
(9) Precorrin 8X <=> Hydrogenobyrinate (R05177, EC 5.4.99.61). Catalysed by precorrin-8X/cobalt-precorrin-8 methylmutase: J0X27_02375.
(10) Hydrogenobyrinate => Hydrogenobyrinate a,c diamide. Hydrogenobyrinate + 2 L-Glutamine + 2 ATP + 2 H2O <=> Hydrogenobyrinate a,c diamide + 2 Orthophosphate + 2 L-Glutamate + 2 ADP (R05224, EC 6.3.5.9). Catalysed by cobyrinic acid a,c-diamide synthase: J0X27_03680.
(11) Hydrogenobyrinate a,c diamide => Cob(II)yrinate a,c diamide. Hydrogenobyrinate a,c diamide + Cobalt ion + ATP + H2O <=> Cob(II)yrinate a,c diamide + Orthophosphate + ADP + H+ (R05227, EC 6.6.1.2). Catalysed by cobaltochelatase CobN: cobN (J0X27_02380).

Menaquinone biosynthesis, chorismate (+ polyprenyl-PP) => menaquinol (module M00116, partly present)
(1) Chorismate <=> Isochorismate (R01717, EC 5.4.4.2). Catalysed by menaquinone-specific isochorismate synthase: J0X27_00495.
(2) Isochorismate => 2-Succinyl-5-enolpyruvyl-6-hydroxy-3-cyclohexene-1-carboxylate. Isochorismate + 2-Oxoglutarate <=> 2-Succinyl-5-enolpyruvyl-6-hydroxy-3-cyclohexene-1-carboxylate + CO2 (R08165, EC 2.2.1.9). Catalysed by 2-succinyl-5-enolpyruvyl-6-hydroxy-3-cyclohexene-1-carboxylate synthase: menD (J0X27_00490).
(3) 2-Succinyl-5-enolpyruvyl-6-hydroxy-3-cyclohexene-1-carboxylate => (1R,6R)-6-Hydroxy-2-succinylcyclohexa-2,4-diene-1-carboxylate. Reaction R08166. No gene is listed for this step.
(4) (1R,6R)-6-Hydroxy-2-succinylcyclohexa-2,4-diene-1-carboxylate => 2-Succinylbenzoate. 2-Succinylbenzoate + H2O <=> (1R,6R)-6-Hydroxy-2-succinylcyclohexa-2,4-diene-1-carboxylate (R04031, EC 4.2.1.113). Catalysed by o-succinylbenzoate synthase: J0X27_00465.
(5) 2-Succinylbenzoate => 2-Succinylbenzoyl-CoA. ATP + 2-Succinylbenzoate + CoA <=> AMP + Diphosphate + 2-Succinylbenzoyl-CoA (R04030, EC 6.2.1.26). Catalysed by o-succinylbenzoate---CoA ligase: J0X27_00460.
(6) 2-Succinylbenzoyl-CoA => 1,4-Dihydroxy-2-naphthoyl-CoA. 2-Succinylbenzoyl-CoA <=> 1,4-Dihydroxy-2-naphthoyl-CoA + H2O (R07263, EC 4.1.3.36). Catalysed by naphthoate synthase: J0X27_00480.
(7) 1,4-Dihydroxy-2-naphthoyl-CoA => 1,4-Dihydroxy-2-naphthoate. Reaction R07262. No gene is listed for this step.
(8) 1,4-Dihydroxy-2-naphthoate + all-trans-Polyprenyl diphosphate => Demethylmenaquinol. all-trans-Polyprenyl diphosphate + 1,4-Dihydroxy-2-naphthoate <=> Demethylmenaquinol + Diphosphate + CO2 (R10757, EC 2.5.1.74). Catalysed by 1,4-dihydroxy-2-naphthoate polyprenyltransferase: J0X27_00470.
(9) Demethylmenaquinol => Menaquinol. Reaction R09736. No gene is listed for this step.

De novo pyrimidine biosynthesis, glutamine (+ PRPP) => UMP (module M00051, partly present)
(1) L-Glutamine => Carbamoyl phosphate. 2 ATP + L-Glutamine + HCO3- + H2O <=> 2 ADP + Orthophosphate + L-Glutamate + Carbamoyl phosphate (R00575, EC 6.3.5.5). Catalysed by carbamoyl-phosphate synthase large subunit: carB (J0X27_07095); carbamoyl-phosphate synthase small subunit: carA (J0X27_06585).
(2) Carbamoyl phosphate => N-Carbamoyl-L-aspartate. Carbamoyl phosphate + L-Aspartate <=> Orthophosphate + N-Carbamoyl-L-aspartate (R01397, EC 2.1.3.2). Catalysed by aspartate carbamoyltransferase catalytic subunit: pyrB (J0X27_15675); aspartate carbamoyltransferase regulatory subunit: J0X27_15670.
(3) N-Carbamoyl-L-aspartate => (S)-Dihydroorotate. Reaction R01993. No gene is listed for this step.
(4) (S)-Dihydroorotate => Orotate. (S)-Dihydroorotate + Quinone <=> Orotate + Hydroquinone (R01868, EC 1.3.5.2). Catalysed by dihydroorotate dehydrogenase: J0X27_05870.
(5) Orotate + 5-Phospho-alpha-D-ribose 1-diphosphate => Orotidine 5'-phosphate. Orotidine 5'-phosphate + Diphosphate <=> Orotate + 5-Phospho-alpha-D-ribose 1-diphosphate (R01870, EC 2.4.2.10). Catalysed by orotate phosphoribosyltransferase: J0X27_13485.
(6) Orotidine 5'-phosphate => UMP. Orotidine 5'-phosphate <=> UMP + CO2 (R00965, EC 4.1.1.23). Catalysed by orotidine-5'-phosphate decarboxylase: pyrF (J0X27_04800).

Cobalamin biosynthesis, cobyrinate a,c-diamide => cobalamin (module M00122, partly present)
(1) Cob(II)yrinate a,c diamide => Adenosyl cobyrinate a,c diamide. 2 ATP + 2 Cob(II)yrinate a,c diamide + [Reduced NADPH---hemoprotein reductase] <=> 2 Triphosphate + 2 Adenosyl cobyrinate a,c diamide + [Oxidized NADPH---hemoprotein reductase] (R12184, EC 2.5.1.17). Catalysed by cob(I)alamin adenosyltransferase: J0X27_00080; cob(I)alamin adenosyltransferase: J0X27_01700.
(2) Adenosyl cobyrinate a,c diamide => Adenosyl cobyrinate hexaamide. Adenosyl cobyrinate a,c diamide + 4 L-Glutamine + 4 ATP + 4 H2O <=> Adenosyl cobyrinate hexaamide + 4 L-Glutamate + 4 Orthophosphate + 4 ADP (R05225, EC 6.3.5.10). Catalysed by adenosylcobyric acid synthase: J0X27_14490.
(3) Adenosyl cobyrinate hexaamide => Adenosyl cobinamide. ATP + Adenosyl cobyrinate hexaamide + (R)-1-Aminopropan-2-ol <=> ADP + Orthophosphate + Adenosyl cobinamide (R07302, EC 6.3.1.10). Catalysed by adenosylcobinamide-phosphate synthase: cobD (J0X27_15030).
(4) Adenosyl cobinamide => Adenosyl cobinamide phosphate. Reaction R05221 or R06558. No gene is listed for this step.
Alternative to steps 3-4: Adenosyl cobyrinate hexaamide => Adenosyl cobinamide phosphate. Adenosyl cobyrinate hexaamide + D-1-Aminopropan-2-ol O-phosphate + ATP <=> Adenosyl cobinamide phosphate + ADP + Orthophosphate (R06529, EC 6.3.1.10). Catalysed by adenosylcobinamide-phosphate synthase: cobD.
(5) Adenosyl cobinamide phosphate => Adenosine-GDP-cobinamide. Reaction R05222. No gene is listed for this step.
(6) New starting compound: Dimethylbenzimidazole => N1-(5-Phospho-alpha-D-ribosyl)-5,6-dimethylbenzimidazole. Reaction R04148. No gene is listed for this step.
(7) N1-(5-Phospho-alpha-D-ribosyl)-5,6-dimethylbenzimidazole => alpha-Ribazole. Reaction R04594. No gene is listed for this step.
(8) Adenosine-GDP-cobinamide + alpha-Ribazole => Cobamide coenzyme. Cobamide coenzyme + GMP <=> Adenosine-GDP-cobinamide + alpha-Ribazole (R05223, EC 2.7.8.26). Catalysed by adenosylcobinamide-GDP ribazoletransferase: cobS (J0X27_15035).

Riboflavin biosynthesis, fungi, GTP => riboflavin/FMN/FAD (module M00911, partly present)
(1) GTP => 2,5-Diamino-6-(5-phospho-D-ribosylamino)pyrimidin-4(3H)-one. Reaction R00425. No gene is listed for this step.
(2) 2,5-Diamino-6-(5-phospho-D-ribosylamino)pyrimidin-4(3H)-one => 2,5-Diamino-6-(5-phospho-D-ribitylamino)pyrimidin-4(3H)-one. 2,5-Diamino-6-(5-phospho-D-ribosylamino)pyrimidin-4(3H)-one + NADH + H+ <=> 2,5-Diamino-6-(5-phospho-D-ribitylamino)pyrimidin-4(3H)-one + NAD+ (R09375, EC 1.1.1.302). Catalysed by 2,5-diamino-6-(ribosylamino)-4(3H)-pyrimidinone 5'-phosphate reductase: J0X27_01730. Alternatively: 2,5-Diamino-6-(5-phospho-D-ribosylamino)pyrimidin-4(3H)-one + NADPH + H+ <=> 2,5-Diamino-6-(5-phospho-D-ribitylamino)pyrimidin-4(3H)-one + NADP+ (R09376, EC 1.1.1.302). Catalysed by 2,5-diamino-6-(ribosylamino)-4(3H)-pyrimidinone 5'-phosphate reductase: J0X27_01730.
(3) 2,5-Diamino-6-(5-phospho-D-ribitylamino)pyrimidin-4(3H)-one => 5-Amino-6-(5'-phospho-D-ribitylamino)uracil. Reaction R09377. No gene is listed for this step.
(4) 5-Amino-6-(5'-phospho-D-ribitylamino)uracil => 5-Amino-6-(1-D-ribitylamino)uracil. Reaction R07280. No gene is listed for this step.
(5) New starting compound: D-Ribulose 5-phosphate => L-3,4-Dihydroxybutan-2-one 4-phosphate. D-Ribulose 5-phosphate <=> L-3,4-Dihydroxybutan-2-one 4-phosphate + Formate (R07281, EC 4.1.99.12). Catalysed by 3,4-dihydroxy 2-butanone 4-phosphate synthase: ribB (J0X27_11385).
(6) 5-Amino-6-(1-D-ribitylamino)uracil + L-3,4-Dihydroxybutan-2-one 4-phosphate => 6,7-Dimethyl-8-(D-ribityl)lumazine. 5-Amino-6-(1-D-ribitylamino)uracil + L-3,4-Dihydroxybutan-2-one 4-phosphate <=> 6,7-Dimethyl-8-(D-ribityl)lumazine + 2 H2O + Orthophosphate (R04457, EC 2.5.1.78). Catalysed by 6,7-dimethyl-8-ribityllumazine synthase: J0X27_03500.
(7) 6,7-Dimethyl-8-(D-ribityl)lumazine => Riboflavin. 2 6,7-Dimethyl-8-(D-ribityl)lumazine <=> Riboflavin + 5-Amino-6-(1-D-ribitylamino)uracil (R00066, EC 2.5.1.9). Catalysed by riboflavin synthase: J0X27_06820.
(8) Riboflavin => FMN. Reaction R00549. No gene is listed for this step.
(9) FMN => FAD. Reaction R00161. No gene is listed for this step.

NAD biosynthesis, aspartate => quinolinate => NAD (module M00115, partly present)
(1) L-Aspartate => Iminoaspartate. L-Aspartate + Oxygen <=> Iminoaspartate + Hydrogen peroxide (R00481, EC 1.4.3.16). Catalysed by L-aspartate oxidase: J0X27_10465.
(2) Iminoaspartate => Quinolinate. Quinolinate + 2 H2O + Orthophosphate <=> Iminoaspartate + Glycerone phosphate (R04292, EC 2.5.1.72). Catalysed by quinolinate synthase: nadA (J0X27_10460).
(3) Quinolinate => Nicotinate D-ribonucleotide. Nicotinate D-ribonucleotide + Diphosphate + CO2 <=> Quinolinate + 5-Phospho-alpha-D-ribose 1-diphosphate (R03348, EC 2.4.2.19). Catalysed by nicotinate-nucleotide pyrophosphorylase (carboxylating): nadC (J0X27_10470).
(4) Nicotinate D-ribonucleotide => Deamino-NAD+. Reaction R03005. No gene is listed for this step.
(5) Deamino-NAD+ => NAD+. ATP + Deamino-NAD+ + Ammonia <=> AMP + Diphosphate + NAD+ (R00189, EC 6.3.1.5). Catalysed by NAD+ synthase: nadE (J0X27_02490), J0X27_10370, J0X27_12485.

Pantothenate biosynthesis, valine/L-aspartate => pantothenate (module M00119, partly present)
(1) L-Valine <=> 3-Methyl-2-oxobutanoic acid. L-Valine + 2-Oxoglutarate <=> 3-Methyl-2-oxobutanoic acid + L-Glutamate (R01214, EC 2.6.1.42). Catalysed by branched-chain amino acid aminotransferase: J0X27_01685, J0X27_11365, J0X27_11380.
(2) 3-Methyl-2-oxobutanoic acid => 2-Dehydropantoate. Reaction R01226 (panB), as in step 1 of module M00914.
(3) 2-Dehydropantoate => (R)-Pantoate. Reaction R02472 (J0X27_08820), as in step 2 of module M00914.
(4) New starting compound: L-Aspartate => beta-Alanine. L-Aspartate <=> beta-Alanine + CO2 (R00489, EC 4.1.1.11). Catalysed by tyrosine decarboxylase / aspartate 1-decarboxylase: mfnA (J0X27_12215).
(5) (R)-Pantoate + beta-Alanine => Pantothenate. Reaction R02473. No gene is listed for this step.

C1-unit interconversion, prokaryotes (module M00140, partly present)
(1) Tetrahydrofolate => 5,10-Methylenetetrahydrofolate. 5,10-Methylenetetrahydrofolate + Glycine + H2O <=> Tetrahydrofolate + L-Serine (R00945, EC 2.1.2.1). Catalysed by glycine hydroxymethyltransferase: J0X27_02700.
(2) 5,10-Methylenetetrahydrofolate <=> 5,10-Methenyltetrahydrofolate. 5,10-Methylenetetrahydrofolate + NADP+ <=> 5,10-Methenyltetrahydrofolate + NADPH (R01220, EC 1.5.1.5). Catalysed by methylenetetrahydrofolate dehydrogenase (NADP+) / methenyltetrahydrofolate cyclohydrolase: folD (J0X27_02690).
(3) 5,10-Methenyltetrahydrofolate <=> 10-Formyltetrahydrofolate. 5,10-Methenyltetrahydrofolate + H2O <=> 10-Formyltetrahydrofolate + H+ (R01655, EC 3.5.4.9). Catalysed by methylenetetrahydrofolate dehydrogenase (NADP+) / methenyltetrahydrofolate cyclohydrolase: folD.
(4) 10-Formyltetrahydrofolate => Tetrahydrofolate. Reaction R00943. No gene is listed for this step.

Lipoic acid biosynthesis, plants and bacteria, octanoyl-ACP => dihydrolipoyl-E2/H (module M00881, partly present)
(1) Octanoyl-[acp] => [Lipoyl-carrier protein E2]-N6-octanoyl-L-lysine. Reaction R12427. No gene is listed for this step.
(2) [Lipoyl-carrier protein E2]-N6-octanoyl-L-lysine => Enzyme N6-(dihydrolipoyl)lysine. [Lipoyl-carrier protein E2]-N6-octanoyl-L-lysine + [Fe-S] cluster scaffold protein carrying a [4Fe-4S]2+ cluster + 2 S-Adenosyl-L-methionine + 2 Reduced [2Fe-2S] ferredoxin + 8 H+ <=> Enzyme N6-(dihydrolipoyl)lysine + [Fe-S] cluster scaffold protein + 2 Hydrogen sulfide + 4 Fe2+ + 2 L-Methionine + 2 5'-Deoxyadenosine + 2 Oxidized [2Fe-2S] ferredoxin (R12423, EC 2.8.1.8). Catalysed by lipoyl synthase: lipA (J0X27_07925).
(3) From the substrate of step 1: Octanoyl-[acp] => [Glycine cleavage system H]-N6-octanoyl-L-lysine. Reaction R12428. No gene is listed for this step.
(4) [Glycine cleavage system H]-N6-octanoyl-L-lysine => Dihydrolipoylprotein. [Glycine cleavage system H]-N6-octanoyl-L-lysine + [Fe-S] cluster scaffold protein carrying a [4Fe-4S]2+ cluster + 2 S-Adenosyl-L-methionine + 2 Reduced [2Fe-2S] ferredoxin + 8 H+ <=> Dihydrolipoylprotein + [Fe-S] cluster scaffold protein + 2 Hydrogen sulfide + 4 Fe2+ + 2 L-Methionine + 2 5'-Deoxyadenosine + 2 Oxidized [2Fe-2S] ferredoxin (R12424, EC 2.8.1.8). Catalysed by lipoyl synthase: lipA.

Further reactions
L-Glutamate => L-Glutamyl-tRNA(Glu). tRNA(Glu) + L-Glutamate + ATP <=> L-Glutamyl-tRNA(Glu) + Diphosphate + AMP (R05578, EC 6.1.1.17). Catalysed by glutamyl-tRNA synthetase: J0X27_14690.
3-Ketoglutaryl-[acp] methyl ester => 3-Hydroxyglutaryl-[acp] methyl ester. 3-Ketoglutaryl-[acp] methyl ester + NADPH + H+ <=> 3-Hydroxyglutaryl-[acp] methyl ester + NADP+ (R10116, EC 1.1.1.100). Catalysed by 3-oxoacyl-[acyl-carrier protein] reductase: J0X27_01885, J0X27_06540, J0X27_08230, J0X27_13270, J0X27_16575, J0X27_17190.
3-Ketopimeloyl-[acp] methyl ester => 3-Hydroxypimeloyl-[acp] methyl ester. 3-Ketopimeloyl-[acp] methyl ester + NADPH + H+ <=> 3-Hydroxypimeloyl-[acp] methyl ester + NADP+ (R10120, EC 1.1.1.100). Catalysed by 3-oxoacyl-[acyl-carrier protein] reductase: J0X27_01885, J0X27_06540, J0X27_08230, J0X27_13270, J0X27_16575, J0X27_17190.
Adenylyl-[sulfur-carrier protein] => Thiocarboxy-[sulfur-carrier protein]. [Enzyme]-S-sulfanylcysteine + Adenylyl-[sulfur-carrier protein] + Reduced acceptor <=> AMP + Thiocarboxy-[sulfur-carrier protein] + [Enzyme]-cysteine + Acceptor (R07461, EC 2.8.1.4). Catalysed by tRNA uracil 4-sulfurtransferase: J0X27_15710.
6-(Hydroxymethyl)-7,8-dihydropterin => Dihydropteroate. 6-(Hydroxymethyl)-7,8-dihydropterin + 4-Aminobenzoate <=> Dihydropteroate + H2O (R03066, EC 2.5.1.15). Catalysed by dihydropteroate synthase: folP (J0X27_00785).
6-Hydroxymethyl-7,8-dihydropterin diphosphate => Dihydropteroate. 6-Hydroxymethyl-7,8-dihydropterin diphosphate + 4-Aminobenzoate <=> Diphosphate + Dihydropteroate (R03067, EC 2.5.1.15). Catalysed by dihydropteroate synthase: folP.
Dihydrofolate <=> Tetrahydrofolate. Tetrahydrofolate + NAD+ <=> Dihydrofolate + NADH + H+ (R00936, EC 1.5.1.3). Catalysed by dihydrofolate reductase: J0X27_02630.
Dihydrofolate <=> Tetrahydrofolate. Tetrahydrofolate + NADP+ <=> Dihydrofolate + NADPH + H+ (R00939, EC 1.5.1.3). Catalysed by dihydrofolate reductase: J0X27_02630.
UDP-glucose => UDP-glucuronate. UDP-glucose + H2O + 2 NAD+ <=> UDP-glucuronate + 2 NADH + 2 H+ (R00286, EC 1.1.1.22). Catalysed by UDPglucose 6-dehydrogenase: J0X27_11685.
7,8-Diaminononanoate => Dethiobiotin. ATP + 7,8-Diaminononanoate + CO2 <=> ADP + Orthophosphate + Dethiobiotin (R03182, EC 6.3.3.3). Catalysed by dethiobiotin synthetase: bioD.
L-Tyrosine => Tyramine. L-Tyrosine <=> Tyramine + CO2 (R00736, EC 4.1.1.25). Catalysed by tyrosine decarboxylase / aspartate 1-decarboxylase: mfnA.
(2R)-O-Phospho-3-sulfolactate => (2R)-3-Sulfolactate. (2R)-O-Phospho-3-sulfolactate + H2O <=> (2R)-3-Sulfolactate + Orthophosphate (R05789, EC 3.1.3.71). Catalysed by 2-phosphosulfolactate phosphatase: J0X27_08595.
3-Aminopropanal => beta-Alanine. 3-Aminopropanal + NAD+ + H2O <=> beta-Alanine + NADH + H+ (R00904, EC 1.2.1.3). Catalysed by aldehyde dehydrogenase (NAD+): J0X27_00170, J0X27_08345, J0X27_08370, J0X27_08495, J0X27_15135.
Dihydrolipoylprotein => Enzyme N6-(dihydrolipoyl)lysine. Dihydrolipoylprotein + Lipoyl-carrier protein E2 <=> Glycine cleavage system H + Enzyme N6-(dihydrolipoyl)lysine (R12432, EC 2.3.1.204). Catalysed by lipoyl-[GcvH]:protein N-lipoyltransferase: J0X27_10485.
D-Ribose 5-phosphate + D-Glyceraldehyde 3-phosphate + L-Glutamine => Pyridoxal phosphate. D-Ribose 5-phosphate + D-Glyceraldehyde 3-phosphate + L-Glutamine <=> Pyridoxal phosphate + L-Glutamate + 3 H2O + Orthophosphate (R10089, EC 4.3.3.6). Catalysed by pyridoxal 5'-phosphate synthase pdxS subunit: pdxS (J0X27_06990); pyridoxal 5'-phosphate synthase pdxT subunit: pdxT (J0X27_09915).
Heme => Heme O. Heme + H2O + trans,trans-Farnesyl diphosphate <=> Heme O + Diphosphate (R07411, EC 2.5.1.141). Catalysed by heme o synthase: J0X27_17030.
Heme O => Heme A. Heme O + H2O + 2 Acceptor <=> Heme A + 2 Reduced acceptor (R07412, EC 1.17.99.9). Catalysed by heme a synthase: J0X27_04905.
7,8-Dihydroneopterin 3'-triphosphate => 6-Pyruvoyltetrahydropterin. 7,8-Dihydroneopterin 3'-triphosphate <=> 6-Pyruvoyltetrahydropterin + Triphosphate (R04286, EC 4.2.3.12). Catalysed by 6-pyruvoyltetrahydropterin/6-carboxytetrahydropterin synthase: J0X27_03620, J0X27_15190.
4-Methyl-5-(2-phosphooxyethyl)thiazole + 4-Amino-5-hydroxymethyl-2-methylpyrimidine diphosphate => Thiamin monophosphate. 4-Amino-5-hydroxymethyl-2-methylpyrimidine diphosphate + 4-Methyl-5-(2-phosphooxyethyl)thiazole <=> Diphosphate + Thiamin monophosphate (R03223, EC 2.5.1.3). Catalysed by thiamine-phosphate pyrophosphorylase: thiE; hydroxymethylpyrimidine kinase / phosphomethylpyrimidine kinase / thiamine-phosphate diphosphorylase: thiD.
NAD+ => NADP+. ATP + NAD+ <=> ADP + NADP+ (R00104, EC 2.7.1.23). Catalysed by NAD+ kinase: J0X27_03340, J0X27_09325.
Dihydrofolate <=> Folate. Dihydrofolate + NAD+ <=> Folate + NADH + H+ (R02235, EC 1.5.1.3). Catalysed by dihydrofolate reductase: J0X27_02630.
Folate => Tetrahydrofolate. Tetrahydrofolate + 2 NAD+ <=> Folate + 2 NADH + 2 H+ (R00937, EC 1.5.1.3). Catalysed by dihydrofolate reductase: J0X27_02630.
Folate => Tetrahydrofolate. Tetrahydrofolate + 2 NADP+ <=> Folate + 2 NADPH + 2 H+ (R00940, EC 1.5.1.3). Catalysed by dihydrofolate reductase: J0X27_02630.
Dihydrofolate <=> Folate. Dihydrofolate + NADP+ <=> Folate + NADPH + H+ (R02236, EC 1.5.1.3). Catalysed by dihydrofolate reductase: J0X27_02630.
4-Amino-5-hydroxymethyl-2-methylpyrimidine => 4-Amino-2-methyl-5-(phosphooxymethyl)pyrimidine. ATP + 4-Amino-5-hydroxymethyl-2-methylpyrimidine <=> ADP + 4-Amino-2-methyl-5-(phosphooxymethyl)pyrimidine (R03471, EC 2.7.1.49). Catalysed by hydroxymethylpyrimidine kinase / phosphomethylpyrimidine kinase / thiamine-phosphate diphosphorylase: thiD.
5-(2-Hydroxyethyl)-4-methylthiazole => 4-Methyl-5-(2-phosphooxyethyl)thiazole. ATP + 5-(2-Hydroxyethyl)-4-methylthiazole <=> ADP + 4-Methyl-5-(2-phosphooxyethyl)thiazole (R04448, EC 2.7.1.50). Catalysed by hydroxyethylthiazole kinase: thiM (J0X27_07595).
Enzyme N6-(dihydrolipoyl)lysine <=> Enzyme N6-(lipoyl)lysine. Enzyme N6-(dihydrolipoyl)lysine + NAD+ <=> Enzyme N6-(lipoyl)lysine + NADH + H+ (R07618, EC 1.8.1.4). Catalysed by dihydrolipoyl dehydrogenase: lpdA (J0X27_07820).
L-Methionine => S-Adenosyl-L-methionine. Orthophosphate + Diphosphate + S-Adenosyl-L-methionine <=> ATP + L-Methionine + H2O (R00177, EC 2.5.1.6). Catalysed by S-adenosylmethionine synthetase: J0X27_15700.
Nicotinate => Nicotinate D-ribonucleotide. Nicotinate D-ribonucleotide + Diphosphate + ADP + Orthophosphate <=> Nicotinate + 5-Phospho-alpha-D-ribose 1-diphosphate + ATP + H2O + H+ (R01724, EC 6.3.4.21). Catalysed by nicotinate phosphoribosyltransferase: J0X27_10575.
Cob(I)alamin => Cobamide coenzyme. ATP + Cob(I)alamin <=> Triphosphate + Cobamide coenzyme (R01492, EC 2.5.1.17). Catalysed by cob(I)alamin adenosyltransferase: J0X27_00080; cob(I)alamin adenosyltransferase: J0X27_01700.
Reduced FMN => Dimethylbenzimidazole. Reduced FMN + Oxygen <=> Dimethylbenzimidazole + D-Erythrose 4-phosphate + H2O (R09083, EC 1.13.11.79). Catalysed by 5,6-dimethylbenzimidazole synthase: bluB (J0X27_03030).
Octanoic acid => [Lipoyl-carrier protein E2]-N6-octanoyl-L-lysine. ATP + Octanoic acid + Lipoyl-carrier protein E2 <=> [Lipoyl-carrier protein E2]-N6-octanoyl-L-lysine + AMP + Diphosphate (R12429, EC 6.3.1.20). Catalysed by lipoate---protein ligase: J0X27_13430.
7,8-Dihydrobiopterin => Tetrahydrobiopterin. Tetrahydrobiopterin + NADP+ <=> 7,8-Dihydrobiopterin + NADPH + H+ (R11765, EC 1.5.1.3). Catalysed by dihydrofolate reductase: J0X27_02630.

Modules complete in this genome
Adenine ribonucleotide biosynthesis, IMP => ADP,ATP (M00049)
Pyrimidine ribonucleotide biosynthesis, UMP => UDP/UTP,CDP/CTP (M00052)
F420 biosynthesis, archaea (M00378)
Heme biosynthesis, archaea, siroheme => heme (M00847)
Molybdenum cofactor biosynthesis, GTP => molybdenum cofactor (M00880)
Coenzyme A biosynthesis, archaea, 2-oxoisovalerate => 4-phosphopantoate => CoA (M00914)
Pyridoxal phosphate biosynthesis, R5P + glyceraldehyde-3P + glutamine => pyridoxal-P (M00916)
Biotin biosynthesis, BioU pathway, pimeloyl-ACP/CoA => biotin (M00950)
Thiamine biosynthesis, archaea, AIR (+ NAD+) => TMP/TPP (M00896)
